A KEGG organism pathway
Organism: Leminorella grimontii (Prokaryotes > Bacteria > Enterobacteria > Leminorella)
Derived from the reference map by orthology, which does not show that the pathway is active here.
Only part of this genome's gene assignments is listed here.

Reaction sequence 1:
1. D-Fructose 6-phosphate => D-Glucosamine 6-phosphate. L-Glutamine + D-Fructose 6-phosphate <=> L-Glutamate + D-Glucosamine 6-phosphate (R00768, EC 2.6.1.16). Catalysed by glutamine---fructose-6-phosphate transaminase (isomerizing): glmS (V8L73_19290).
2. D-Glucosamine 6-phosphate => alpha-D-Glucosamine 1-phosphate. alpha-D-Glucosamine 1-phosphate <=> D-Glucosamine 6-phosphate (R02060, EC 5.4.2.10). Catalysed by phosphoglucosamine mutase: glmM (V8L73_16105).
3. alpha-D-Glucosamine 1-phosphate => N-Acetyl-alpha-D-glucosamine 1-phosphate. Acetyl-CoA + alpha-D-Glucosamine 1-phosphate <=> CoA + N-Acetyl-alpha-D-glucosamine 1-phosphate (R05332, EC 2.3.1.157). Catalysed by bifunctional UDP-N-acetylglucosamine pyrophosphorylase / glucosamine-1-phosphate N-acetyltransferase: glmU (V8L73_19285).
4. N-Acetyl-alpha-D-glucosamine 1-phosphate => UDP-N-acetyl-alpha-D-glucosamine. UTP + N-Acetyl-alpha-D-glucosamine 1-phosphate <=> Diphosphate + UDP-N-acetyl-alpha-D-glucosamine (R00416, EC 2.7.7.23). Catalysed by bifunctional UDP-N-acetylglucosamine pyrophosphorylase / glucosamine-1-phosphate N-acetyltransferase: glmU.
5. UDP-N-acetyl-alpha-D-glucosamine => UDP-N-acetyl-3-(1-carboxyvinyl)-D-glucosamine. Phosphoenolpyruvate + UDP-N-acetyl-alpha-D-glucosamine <=> UDP-N-acetyl-3-(1-carboxyvinyl)-D-glucosamine + Orthophosphate (R00660, EC 2.5.1.7). Catalysed by UDP-N-acetylglucosamine 1-carboxyvinyltransferase: murA (V8L73_15265).
6. UDP-N-acetyl-3-(1-carboxyvinyl)-D-glucosamine => UDP-N-acetylmuramate. UDP-N-acetylmuramate + NAD+ <=> UDP-N-acetyl-3-(1-carboxyvinyl)-D-glucosamine + NADH + H+ (R03191, EC 1.3.1.98). Catalysed by UDP-N-acetylmuramate dehydrogenase: murB (V8L73_17715). Alternatively: UDP-N-acetylmuramate + NADP+ <=> UDP-N-acetyl-3-(1-carboxyvinyl)-D-glucosamine + NADPH + H+ (R03192, EC 1.3.1.98). Catalysed by UDP-N-acetylmuramate dehydrogenase: murB.

Reaction sequence 2:
1. Sedoheptulose 7-phosphate <=> D-glycero-beta-D-manno-Heptose 7-phosphate (R05645, EC 5.3.1.28). Catalysed by D-sedoheptulose 7-phosphate isomerase: lpcA (V8L73_05735).
2. D-glycero-beta-D-manno-Heptose 7-phosphate => D-glycero-beta-D-manno-Heptose 1,7-bisphosphate. ATP + D-glycero-beta-D-manno-Heptose 7-phosphate <=> ADP + D-glycero-beta-D-manno-Heptose 1,7-bisphosphate (R05646, EC 2.7.1.167). Catalysed by D-beta-D-heptose 7-phosphate kinase / D-beta-D-heptose 1-phosphate adenosyltransferase: hldE (V8L73_14580).
3. D-glycero-beta-D-manno-Heptose 1,7-bisphosphate => D-glycero-beta-D-manno-Heptose 1-phosphate. D-glycero-beta-D-manno-Heptose 1,7-bisphosphate + H2O <=> D-glycero-beta-D-manno-Heptose 1-phosphate + Orthophosphate (R05647, EC 3.1.3.82). Catalysed by D-glycero-D-manno-heptose 1,7-bisphosphate phosphatase: gmhB (V8L73_14325).
4. D-glycero-beta-D-manno-Heptose 1-phosphate => ADP-D-glycero-beta-D-manno-heptose. ATP + D-glycero-beta-D-manno-Heptose 1-phosphate <=> Diphosphate + ADP-D-glycero-beta-D-manno-heptose (R05644, EC 2.7.7.70). Catalysed by D-beta-D-heptose 7-phosphate kinase / D-beta-D-heptose 1-phosphate adenosyltransferase: hldE.
5. ADP-D-glycero-beta-D-manno-heptose <=> ADP-L-glycero-beta-D-manno-heptose (R05176, EC 5.1.3.20). Catalysed by ADP-L-glycero-D-manno-heptose 6-epimerase: rfaD (V8L73_01255).

Reaction sequence 3:
1. D-Ribulose 5-phosphate => D-Arabinose 5-phosphate. D-Arabinose 5-phosphate <=> D-Ribulose 5-phosphate (R01530, EC 5.3.1.13). Catalysed by arabinose-5-phosphate isomerase: kdsD (V8L73_15300).
2. D-Arabinose 5-phosphate => 3-Deoxy-D-manno-octulosonate 8-phosphate. 3-Deoxy-D-manno-octulosonate 8-phosphate + Orthophosphate <=> Phosphoenolpyruvate + D-Arabinose 5-phosphate + H2O (R03254, EC 2.5.1.55). Catalysed by 2-dehydro-3-deoxyphosphooctonate aldolase (KDO 8-P synthase): kdsA (V8L73_08420).
3. 3-Deoxy-D-manno-octulosonate 8-phosphate => 3-Deoxy-D-manno-octulosonate. 3-Deoxy-D-manno-octulosonate 8-phosphate + H2O <=> 3-Deoxy-D-manno-octulosonate + Orthophosphate (R03350, EC 3.1.3.45). Catalysed by 3-deoxy-D-manno-octulosonate 8-phosphate phosphatase (KDO 8-P phosphatase): kdsC (V8L73_15305).
4. 3-Deoxy-D-manno-octulosonate => CMP-3-deoxy-D-manno-octulosonate. CTP + 3-Deoxy-D-manno-octulosonate <=> Diphosphate + CMP-3-deoxy-D-manno-octulosonate (R03351, EC 2.7.7.38). Catalysed by 3-deoxy-manno-octulosonate cytidylyltransferase (CMP-KDO synthetase): kdsB (V8L73_07720).

Reaction sequence 4:
1. D-Glucose 1-phosphate => dTDP-glucose. dTTP + D-Glucose 1-phosphate <=> Diphosphate + dTDP-glucose (R02328, EC 2.7.7.24). Catalysed by glucose-1-phosphate thymidylyltransferase: rfbA (V8L73_18990).
2. dTDP-glucose => dTDP-4-oxo-6-deoxy-D-glucose. dTDP-glucose <=> dTDP-4-oxo-6-deoxy-D-glucose + H2O (R06513, EC 4.2.1.46). Catalysed by dTDP-glucose 4,6-dehydratase: rffG (V8L73_18995).
3. dTDP-4-oxo-6-deoxy-D-glucose <=> dTDP-4-dehydro-beta-L-rhamnose (R06514, EC 5.1.3.13). Catalysed by dTDP-4-dehydrorhamnose 3,5-epimerase: rfbC (V8L73_05325).
4. dTDP-4-dehydro-beta-L-rhamnose => dTDP-L-rhamnose. dTDP-L-rhamnose + NADP+ <=> dTDP-4-dehydro-beta-L-rhamnose + NADPH + H+ (R02777, EC 1.1.1.133). Catalysed by dTDP-4-dehydrorhamnose reductase: rfbD (V8L73_05320).

Reaction sequence 5:
1. alpha-D-Galactose => alpha-D-Galactose 1-phosphate. ATP + alpha-D-Galactose <=> ADP + alpha-D-Galactose 1-phosphate (R01092, EC 2.7.1.6). Catalysed by galactokinase: galK (V8L73_11660).
2. alpha-D-Galactose 1-phosphate => UDP-alpha-D-galactose. UDP-glucose + alpha-D-Galactose 1-phosphate <=> D-Glucose 1-phosphate + UDP-alpha-D-galactose (R00955, EC 2.7.7.12). Catalysed by UDPglucose--hexose-1-phosphate uridylyltransferase: galT (V8L73_11650).

Reaction sequence 6 (genes listed for only part of it):
1. D-Glucose 1-phosphate => CDP-glucose. CTP + D-Glucose 1-phosphate <=> Diphosphate + CDP-glucose (R00956, EC 2.7.7.33). Catalysed by glucose-1-phosphate cytidylyltransferase: rfbF (V8L73_05335).
2. CDP-glucose => CDP-4-dehydro-6-deoxy-D-glucose. CDP-glucose <=> CDP-4-dehydro-6-deoxy-D-glucose + H2O (R02426, EC 4.2.1.45). Catalysed by CDP-glucose 4,6-dehydratase: rfbG (V8L73_05340).
3. CDP-4-dehydro-6-deoxy-D-glucose => CDP-4-dehydro-3,6-dideoxy-D-glucose. CDP-4-dehydro-3,6-dideoxy-D-glucose + NAD+ + H2O <=> CDP-4-dehydro-6-deoxy-D-glucose + NADH + H+ (R03391, EC 1.17.1.1). Catalysed by CDP-4-dehydro-6-deoxyglucose reductase, E1: rfbH (V8L73_05345). Alternatively: CDP-4-dehydro-3,6-dideoxy-D-glucose + NADP+ + H2O <=> CDP-4-dehydro-6-deoxy-D-glucose + NADPH + H+ (R03392, EC 1.17.1.1). Catalysed by CDP-4-dehydro-6-deoxyglucose reductase, E1: rfbH.
4. CDP-4-dehydro-3,6-dideoxy-D-glucose => CDP-abequose. Reaction R08711.

Reaction sequence 7 (genes listed for only part of it):
1. alpha-D-Glucose => alpha-D-Glucose 6-phosphate. Reaction R01786 or R02189.
2. alpha-D-Glucose 6-phosphate => D-Glucose 1-phosphate. D-Glucose 1-phosphate <=> alpha-D-Glucose 6-phosphate (R00959, EC 5.4.2.2). Catalysed by phosphoglucomutase: pgm (V8L73_11880).
3. D-Glucose 1-phosphate => UDP-glucose. UTP + D-Glucose 1-phosphate <=> Diphosphate + UDP-glucose (R00289, EC 2.7.7.9). Catalysed by UTP--glucose-1-phosphate uridylyltransferase: galU (V8L73_07955).

Reaction sequence 8 (genes listed for only part of it):
1. Sedoheptulose 7-phosphate <=> D-glycero-alpha-D-manno-Heptose 7-phosphate (R09769, EC 5.3.1.28). Catalysed by D-sedoheptulose 7-phosphate isomerase: lpcA.
2. D-glycero-alpha-D-manno-Heptose 7-phosphate => D-glycero-alpha-D-manno-Heptose 1,7-bisphosphate. Reaction R09770.
3. D-glycero-alpha-D-manno-Heptose 1,7-bisphosphate => D-glycero-alpha-D-manno-Heptose 1-phosphate. D-glycero-alpha-D-manno-Heptose 1,7-bisphosphate + H2O <=> D-glycero-alpha-D-manno-Heptose 1-phosphate + Orthophosphate (R09771, EC 3.1.3.83). Catalysed by D-glycero-D-manno-heptose 1,7-bisphosphate phosphatase: gmhB.
4. D-glycero-alpha-D-manno-Heptose 1-phosphate => GDP-D-glycero-alpha-D-manno-heptose. Reaction R09772.

Further reactions:
* 1,6-Anhydro-N-acetyl-beta-muramate => N-Acetylmuramic acid 6-phosphate. ATP + 1,6-Anhydro-N-acetyl-beta-muramate + H2O <=> ADP + N-Acetylmuramic acid 6-phosphate (R12755, EC 2.7.1.170). Catalysed by anhydro-N-acetylmuramic acid kinase: anmK (V8L73_09150).
* dTDP-4-oxo-6-deoxy-D-glucose => dTDP-4-amino-4,6-dideoxy-D-galactose. dTDP-4-amino-4,6-dideoxy-D-galactose + 2-Oxoglutarate <=> dTDP-4-oxo-6-deoxy-D-glucose + L-Glutamate (R04438, EC 2.6.1.59). Catalysed by dTDP-4-amino-4,6-dideoxygalactose transaminase: rffA (V8L73_18980).
* UDP-N-acetyl-alpha-D-glucosamine <=> UDP-N-acetyl-D-mannosamine (R00420, EC 5.1.3.14). Catalysed by UDP-N-acetylglucosamine 2-epimerase (non-hydrolysing): wecB (V8L73_19005).
* UDP-glucose <=> UDP-alpha-D-galactose (R00291, EC 5.1.3.2). Catalysed by UDP-glucose 4-epimerase: galE (V8L73_11645).
* D-Glucose 1-phosphate => ADP-glucose. ATP + D-Glucose 1-phosphate <=> Diphosphate + ADP-glucose (R00948, EC 2.7.7.27). Catalysed by glucose-1-phosphate adenylyltransferase: glgC (V8L73_11245).
* alpha-D-Glucose 6-phosphate <=> D-Fructose 6-phosphate (R13199, EC 5.3.1.9). Catalysed by glucose-6-phosphate isomerase: pgi (V8L73_02510).
* D-Fructose => D-Fructose 6-phosphate. ATP + D-Fructose <=> ADP + D-Fructose 6-phosphate (R00760, EC 2.7.1.4). Catalysed by fructokinase: V8L73_05800.

Name of this pathway: Biosynthesis of nucleotide sugars - Leminorella grimontii
KEGG pathway lgb01250
Class: Pathway map

Modules complete in this genome:
* CMP-KDO biosynthesis, ribulose-5P => CMP-KDO (M00063)
* ADP-LDmanHep biosynthesis, sedoheptulose-7P => ADP-LDmanHep (M00064)
* UDP-Gal biosynthesis, Gal => UDP-Gal (M00554)
* dTDP-L-Rha biosynthesis, Glc-1P => dTDP-L-Rha (M00793)
* UDP-GlcNAc biosynthesis, prokaryotes, Fru-6P => UDP-GlcNAc (M00909)
* UDP-MurNAc biosynthesis, Fru-6P => UDP-MurNAc (M00995)
* UDP-ManNAcA biosynthesis, UDP-GlcNAc => UDP-ManNAcA (M01014)
* dTDP-D-Fuc4NAc biosynthesis, Glc-1P => dTDP-D-Fuc4NAc (M01025)
